One subsystem of TBE6-bin-05 (celawson87/reverseEcology), a genome-scale metabolic model of an organism or community that the file does not name: 11 reactions and 16 genes.
The model file names no subsystems; reactions are grouped by the subsystem or pathway that their identifiers have in BiGG, VMH, KEGG or MetaCyc, so a group may be only a fragment of its pathway.

reaction | equation | compartment | EC | gene rule | PMID
acetyl CoA L serine O acetyltransferase | Acetyl-CoA + L-Serine → CoA + O-Acetyl-L-serine | cytosol | 2.3.1.30 | TBE6-bin-05_CDS_3133 | -
O3 acetyl L serine hydrogen sulfide 2 amino 2 carboxyethyltransferase | H2S + O-Acetyl-L-serine → Acetate + L-Cysteine | cytosol | 2.5.1.47, 2.5.1.65 | TBE6-bin-05_CDS_3134 or TBE6-bin-05_CDS_2169 | -
O4 succinyl L homoserine hydrogen sulfide S 3 amino 3 carboxypropyltransferase | H2S + O-Succinyl-L-homoserine → Succinate + Homocysteine | cytosol | 2.5.1.-, 2.5.1.48 | TBE6-bin-05_CDS_3116 or TBE6-bin-05_CDS_2674 or TBE6-bin-05_CDS_2213 | -
5-Methyltetrahydrofolate:L-homocysteine S-methyltransferase | Homocysteine + 5-Methyltetrahydrofolate ⇌ L-Methionine + Tetrahydrofolate | cytosol | 2.1.1.13 | TBE6-bin-05_CDS_2790 | -
ATP L methionine S adenosyltransferase | H2O + ATP + L-Methionine → Phosphate + PPi + S-Adenosyl-L-methionine + H+ | cytosol | 2.5.1.6 | TBE6-bin-05_CDS_2811 | -
L-methionine:oxidized-thioredoxin S-oxidoreductase | H2O + L-Methionine + trdox ⇌ L-Methionine S-oxide + trdrd | cytosol | 1.8.4.13, 1.8.4.14 | TBE6-bin-05_CDS_1588 or TBE6-bin-05_CDS_2671 | -
O acetyl L homoserine acetate lyase L homocysteine forming | H2S2O3 + O-Acetyl-L-homoserine + trdrd → Acetate + H+ + Sulfite + Homocysteine + trdox | cytosol | - | TBE6-bin-05_CDS_2213 or TBE6-bin-05_CDS_3116 or TBE6-bin-05_CDS_2674 | -
S-Adenosyl-L-homocysteine hydrolase | H2O + S-Adenosyl-homocysteine ⇌ Homocysteine + Adenosine | cytosol | 3.3.1.1 | TBE6-bin-05_CDS_1895 or (TBE6-bin-05_CDS_2453 or TBE6-bin-05_CDS_1333) | -
Acetyl-CoA:L-homoserine O-acetyltransferase | Acetyl-CoA + L-Homoserine → CoA + O-Acetyl-L-homoserine | cytosol | 2.3.1.31 | TBE6-bin-05_CDS_2214 | -
O acetyl L homoserine hydrogen sulfide S 3 amino 3 carboxypropyltransferase | H2S + O-Acetyl-L-homoserine → Acetate + Homocysteine | cytosol | 2.5.1.49, 4.2.99.10 | TBE6-bin-05_CDS_3116 or TBE6-bin-05_CDS_2674 or TBE6-bin-05_CDS_2213 | -
3-Mercaptolactate:NAD+ oxidoreductase | NAD + 3-Mercaptolactate ⇌ NADH + H+ + Mercaptopyruvate | cytosol | 1.1.1.27 | TBE6-bin-05_CDS_2020 or TBE6-bin-05_CDS_2047 | -

Genes: TBE6-bin-05_CDS_3133, TBE6-bin-05_CDS_3134, TBE6-bin-05_CDS_2169, TBE6-bin-05_CDS_3116, TBE6-bin-05_CDS_2674, TBE6-bin-05_CDS_2213, TBE6-bin-05_CDS_2811, TBE6-bin-05_CDS_1588, TBE6-bin-05_CDS_2671, TBE6-bin-05_CDS_2214, TBE6-bin-05_CDS_2020, TBE6-bin-05_CDS_2047, TBE6-bin-05_CDS_2790, TBE6-bin-05_CDS_1895, TBE6-bin-05_CDS_2453, TBE6-bin-05_CDS_1333

Subsystem: Cysteine and methionine metabolism